A KEGG organism pathway
Organism: Alysiella crassa (Prokaryotes > Bacteria > Betaproteobacteria > Alysiella)
Derived from the reference map by orthology, which does not show that the pathway is active here.

[Reaction sequence 1]
Step 1: Pyruvate => (S)-2-Acetolactate. (S)-2-Acetolactate + CO2 <=> 2 Pyruvate (R00226, EC 2.2.1.6). Catalysed by acetolactate synthase I/II/III large subunit: ilvB (LVJ80_10835); acetolactate synthase I/III small subunit: ilvN (LVJ80_10840).
Step 2: (S)-2-Acetolactate <=> 3-Hydroxy-3-methyl-2-oxobutanoic acid (R05071, EC 1.1.1.86). Catalysed by ketol-acid reductoisomerase: ilvC (LVJ80_08930).
Step 3: 3-Hydroxy-3-methyl-2-oxobutanoic acid => (R)-2,3-Dihydroxy-3-methylbutanoate. (R)-2,3-Dihydroxy-3-methylbutanoate + NADP+ <=> 3-Hydroxy-3-methyl-2-oxobutanoic acid + NADPH + H+ (R04440, EC 1.1.1.86). Catalysed by ketol-acid reductoisomerase: ilvC.
* Alternative to steps 2-3: (S)-2-Acetolactate => (R)-2,3-Dihydroxy-3-methylbutanoate. (R)-2,3-Dihydroxy-3-methylbutanoate + NADP+ <=> (S)-2-Acetolactate + NADPH + H+ (R04439, EC 1.1.1.86). Catalysed by ketol-acid reductoisomerase: ilvC.
Step 4: (R)-2,3-Dihydroxy-3-methylbutanoate => 3-Methyl-2-oxobutanoic acid. (R)-2,3-Dihydroxy-3-methylbutanoate <=> 3-Methyl-2-oxobutanoic acid + H2O (R04441, EC 4.2.1.9). Catalysed by dihydroxy-acid dehydratase: ilvD (LVJ80_02555).
Step 5: 3-Methyl-2-oxobutanoic acid <=> L-Valine. L-Valine + 2-Oxoglutarate <=> 3-Methyl-2-oxobutanoic acid + L-Glutamate (R01214, EC 2.6.1.42). Catalysed by branched-chain amino acid aminotransferase: LVJ80_08725.
Step 6: New starting compound: 2-Oxobutanoate => (S)-2-Aceto-2-hydroxybutanoate. Pyruvate + 2-Oxobutanoate <=> (S)-2-Aceto-2-hydroxybutanoate + CO2 (R08648, EC 2.2.1.6). Catalysed by acetolactate synthase I/II/III large subunit: ilvB; acetolactate synthase I/III small subunit: ilvN.
Step 7: (S)-2-Aceto-2-hydroxybutanoate <=> (R)-3-Hydroxy-3-methyl-2-oxopentanoate (R05069, EC 1.1.1.86). Catalysed by ketol-acid reductoisomerase: ilvC.
Step 8: (R)-3-Hydroxy-3-methyl-2-oxopentanoate => (R)-2,3-Dihydroxy-3-methylpentanoate. (R)-2,3-Dihydroxy-3-methylpentanoate + NADP+ <=> (R)-3-Hydroxy-3-methyl-2-oxopentanoate + NADPH + H+ (R05068, EC 1.1.1.86). Catalysed by ketol-acid reductoisomerase: ilvC.
Step 9: (R)-2,3-Dihydroxy-3-methylpentanoate => (S)-3-Methyl-2-oxopentanoic acid. (R)-2,3-Dihydroxy-3-methylpentanoate <=> (S)-3-Methyl-2-oxopentanoic acid + H2O (R05070, EC 4.2.1.9). Catalysed by dihydroxy-acid dehydratase: ilvD.
Step 10: (S)-3-Methyl-2-oxopentanoic acid <=> L-Isoleucine. L-Isoleucine + 2-Oxoglutarate <=> (S)-3-Methyl-2-oxopentanoic acid + L-Glutamate (R02199, EC 2.6.1.42). Catalysed by branched-chain amino acid aminotransferase: LVJ80_08725.

[Reaction sequence 2]
Step 1: L-Glutamate => N-Acetyl-L-glutamate. Acetyl-CoA + L-Glutamate <=> CoA + N-Acetyl-L-glutamate (R00259, EC 2.3.1.1). Catalysed by glutamate N-acetyltransferase / amino-acid N-acetyltransferase: argJ (LVJ80_01210); amino-acid N-acetyltransferase: argA (LVJ80_12625).
Step 2: N-Acetyl-L-glutamate => N-Acetyl-L-glutamate 5-phosphate. ATP + N-Acetyl-L-glutamate <=> ADP + N-Acetyl-L-glutamate 5-phosphate (R02649, EC 2.7.2.8). Catalysed by acetylglutamate kinase: argB (LVJ80_06105).
Step 3: N-Acetyl-L-glutamate 5-phosphate => N-Acetyl-L-glutamate 5-semialdehyde. N-Acetyl-L-glutamate 5-semialdehyde + Orthophosphate + NADP+ <=> N-Acetyl-L-glutamate 5-phosphate + NADPH + H+ (R03443, EC 1.2.1.38). Catalysed by N-acetyl-gamma-glutamyl-phosphate reductase: argC (LVJ80_06315).
Step 4: N-Acetyl-L-glutamate 5-semialdehyde => N-Acetylornithine. N-Acetylornithine + 2-Oxoglutarate <=> N-Acetyl-L-glutamate 5-semialdehyde + L-Glutamate (R02283, EC 2.6.1.11). Catalysed by acetylornithine/N-succinyldiaminopimelate aminotransferase: LVJ80_10565.
Step 5: N-Acetylornithine => L-Ornithine. N-Acetylornithine + L-Glutamate <=> L-Ornithine + N-Acetyl-L-glutamate (R02282, EC 2.3.1.35). Catalysed by glutamate N-acetyltransferase / amino-acid N-acetyltransferase: argJ.

[Reaction sequence 3 (genes listed for only part of it)]
Step 1: Oxaloacetate + Acetyl-CoA => Citrate. Citrate + CoA <=> Acetyl-CoA + H2O + Oxaloacetate (R00351, EC 2.3.3.1, 2.3.3.5). Catalysed by citrate synthase: gltA (LVJ80_07870); 2-methylcitrate synthase: prpC (LVJ80_03085).
Step 2: Citrate => Isocitrate. Citrate <=> cis-Aconitate + H2O (R01325, EC 4.2.1.3). Catalysed by aconitate hydratase 2 / 2-methylisocitrate dehydratase: acnB (LVJ80_09550). Then: Isocitrate <=> cis-Aconitate + H2O (R01900, EC 4.2.1.3). Catalysed by aconitate hydratase 2 / 2-methylisocitrate dehydratase: acnB. Alternatively: Citrate <=> Isocitrate (R01324, EC 4.2.1.3). Catalysed by aconitate hydratase 2 / 2-methylisocitrate dehydratase: acnB.
Step 3: Isocitrate => 2-Oxoglutarate. Reaction R01899 then R00268 or R00267 or R00709. No gene is listed for this step.

[Reaction sequence 4]
Step 1: 3-Methyl-2-oxobutanoic acid + Acetyl-CoA => alpha-Isopropylmalate. alpha-Isopropylmalate + CoA <=> Acetyl-CoA + 3-Methyl-2-oxobutanoic acid + H2O (R01213, EC 2.3.3.13). Catalysed by 2-isopropylmalate synthase: LVJ80_09170.
Step 2: alpha-Isopropylmalate => (2R,3S)-3-Isopropylmalate. alpha-Isopropylmalate <=> 2-Isopropylmaleate + H2O (R03968, EC 4.2.1.33). Catalysed by 3-isopropylmalate/(R)-2-methylmalate dehydratase large subunit: leuC (LVJ80_13885); 3-isopropylmalate/(R)-2-methylmalate dehydratase small subunit: leuD (LVJ80_13860). Then: (2R,3S)-3-Isopropylmalate <=> 2-Isopropylmaleate + H2O (R04001, EC 4.2.1.33). Catalysed by 3-isopropylmalate/(R)-2-methylmalate dehydratase large subunit: leuC; 3-isopropylmalate/(R)-2-methylmalate dehydratase small subunit: leuD.
Step 3: (2R,3S)-3-Isopropylmalate => 4-Methyl-2-oxopentanoate. (2R,3S)-3-Isopropylmalate + NAD+ <=> (2S)-2-Isopropyl-3-oxosuccinate + NADH + H+ (R04426, EC 1.1.1.85). Catalysed by 3-isopropylmalate dehydrogenase: leuB (LVJ80_13915). Then: 4-Methyl-2-oxopentanoate + CO2 <=> (2S)-2-Isopropyl-3-oxosuccinate (R01652). Non-enzymatic.

[Reaction sequence 5 (genes listed for only part of it)]
Step 1: Pyruvate => (R)-2-Methylmalate. Reaction R07399. No gene is listed for this step.
Step 2: (R)-2-Methylmalate => 2-Methylmaleate. (R)-2-Methylmalate <=> 2-Methylmaleate + H2O (R03896, EC 4.2.1.35). Catalysed by 3-isopropylmalate/(R)-2-methylmalate dehydratase large subunit: leuC; 3-isopropylmalate/(R)-2-methylmalate dehydratase small subunit: leuD.
Step 3: 2-Methylmaleate => D-erythro-3-Methylmalate. 2-Methylmaleate + H2O <=> D-erythro-3-Methylmalate (R03898, EC 4.2.1.35). Catalysed by 3-isopropylmalate/(R)-2-methylmalate dehydratase large subunit: leuC; 3-isopropylmalate/(R)-2-methylmalate dehydratase small subunit: leuD.
Step 4: D-erythro-3-Methylmalate => 2-Oxobutanoate. 2-Oxobutanoate + CO2 + NADH + H+ <=> D-erythro-3-Methylmalate + NAD+ (R00994, EC 1.1.1.85). Catalysed by 3-isopropylmalate dehydrogenase: leuB.

[Further reactions]
* L-Aspartate => 4-Phospho-L-aspartate. ATP + L-Aspartate <=> ADP + 4-Phospho-L-aspartate (R00480, EC 2.7.2.4). Catalysed by aspartate kinase: LVJ80_10950.
* 4-Phospho-L-aspartate => L-Aspartate 4-semialdehyde. L-Aspartate 4-semialdehyde + Orthophosphate + NADP+ <=> 4-Phospho-L-aspartate + NADPH + H+ (R02291, EC 1.2.1.11). Catalysed by aspartate-semialdehyde dehydrogenase: asd (LVJ80_03755).
* 2-Oxoglutarate => Succinyl-CoA. 2-Oxoglutarate + CoA + NAD+ <=> Succinyl-CoA + CO2 + NADH + H+ (R08549, EC 1.2.1.105). Catalysed by 2-oxoglutarate dehydrogenase E2 component (dihydrolipoamide succinyltransferase): odhB (LVJ80_07860).
* 2-Oxoadipate => Glutaryl-CoA. 2-Oxoadipate + CoA + NAD+ <=> Glutaryl-CoA + CO2 + NADH + H+ (R01933, EC 1.2.1.-). Catalysed by 2-oxoglutarate dehydrogenase E2 component (dihydrolipoamide succinyltransferase): odhB.
* Pyruvate => Acetyl-CoA. Pyruvate + CoA + NAD+ <=> Acetyl-CoA + CO2 + NADH + H+ (R00209, EC 1.2.1.104). Catalysed by pyruvate dehydrogenase E1 component: aceE (LVJ80_09200); pyruvate dehydrogenase E2 component (dihydrolipoyllysine-residue acetyltransferase): aceF (LVJ80_09215).
* 2-Oxobutanoate <=> (S)-2-Aminobutanoate. (S)-2-Aminobutanoate + 2-Oxoglutarate <=> 2-Oxobutanoate + L-Glutamate (R10991, EC 2.6.1.42). Catalysed by branched-chain amino acid aminotransferase: LVJ80_08725.
* alpha-Isopropylmalate => (2R,3S)-3-Isopropylmalate. (2R,3S)-3-Isopropylmalate <=> alpha-Isopropylmalate (R10170, EC 4.2.1.33). Catalysed by 3-isopropylmalate/(R)-2-methylmalate dehydratase large subunit: leuC; 3-isopropylmalate/(R)-2-methylmalate dehydratase small subunit: leuD.
* (2R,3S)-3-Isopropylmalate => 4-Methyl-2-oxopentanoate. (2R,3S)-3-Isopropylmalate + NAD+ <=> 4-Methyl-2-oxopentanoate + CO2 + NADH + H+ (R10052, EC 1.1.1.85). Catalysed by 3-isopropylmalate dehydrogenase: leuB.
* 4-Methyl-2-oxopentanoate <=> L-Leucine. L-Leucine + 2-Oxoglutarate <=> 4-Methyl-2-oxopentanoate + L-Glutamate (R01090, EC 2.6.1.42). Catalysed by branched-chain amino acid aminotransferase: LVJ80_08725.
* 2-(2'-Methylthio)ethylmalic acid <=> 3-(2'-Methylthio)ethylmalic acid (R08620, EC 4.2.1.170). Catalysed by 3-isopropylmalate/(R)-2-methylmalate dehydratase large subunit: leuC.
* Links 2-Oxo-5-methylthiopentanoic acid and Homomethionine. 2-Oxo-5-methylthiopentanoic acid + L-Amino acid <=> Homomethionine + 2-Oxo acid (R08622, EC 2.6.1.-). Catalysed by branched-chain amino acid aminotransferase: LVJ80_08725.
* 2-(3'-Methylthio)propylmalic acid <=> 3-(3'-Methylthio)propylmalic acid (R08624, EC 4.2.1.170). Catalysed by 3-isopropylmalate/(R)-2-methylmalate dehydratase large subunit: leuC.
* Links 2-Oxo-6-methylthiohexanoic acid and Dihomomethionine. 2-Oxo-6-methylthiohexanoic acid + L-Amino acid <=> Dihomomethionine + 2-Oxo acid (R08626, EC 2.6.1.-). Catalysed by branched-chain amino acid aminotransferase: LVJ80_08725.
* 2-(4'-Methylthio)butylmalic acid <=> 3-(4'-Methylthio)butylmalic acid (R08628, EC 4.2.1.170). Catalysed by 3-isopropylmalate/(R)-2-methylmalate dehydratase large subunit: leuC.
* 2-(5'-Methylthio)pentylmalic acid <=> 3-(5'-Methylthio)pentylmalic acid (R08634, EC 4.2.1.170). Catalysed by 3-isopropylmalate/(R)-2-methylmalate dehydratase large subunit: leuC.
* 2-(6'-Methylthio)hexylmalic acid <=> 3-(6'-Methylthio)hexylmalic acid (R08641, EC 4.2.1.170). Catalysed by 3-isopropylmalate/(R)-2-methylmalate dehydratase large subunit: leuC.
* 2-(7'-Methylthio)heptylmalic acid <=> 3-(7'-Methylthio)heptylmalic acid (R08645, EC 4.2.1.170). Catalysed by 3-isopropylmalate/(R)-2-methylmalate dehydratase large subunit: leuC.

Name of this pathway: 2-Oxocarboxylic acid metabolism - Alysiella crassa
KEGG pathway acrs01210
Class: Pathway map

[Modules complete in this genome]
* Valine/isoleucine biosynthesis, pyruvate => valine / 2-oxobutanoate => isoleucine (M00019)
* Ornithine biosynthesis, glutamate => ornithine (M00028)
* Citrate cycle, first carbon oxidation, oxaloacetate => 2-oxoglutarate (M00010)
* Leucine biosynthesis, 2-oxoisovalerate => 2-oxoisocaproate (M00432)
